One subsystem of The Consensus Genome-Scale Metabolic Model of Yeast (hongzhonglu/digital_cell_course), a genome-scale metabolic model of Saccharomyces cerevisiae S288C: 170 reactions and 6 genes (part 1 of 2).

- ceramide-1 (C24) [Golgi] + 1-phosphatidyl-1D-myo-inositol (1-16:0, 2-16:1) [Golgi membrane] => inositol-P-ceramide A (C24) [Golgi] + diglyceride (1-16:0, 2-16:1) [Golgi membrane]. IPC synthase (PI (1-16:0, 2-16:1) ceramide-1 (C24)) (EC 2.-.-.-), encoded by KEI1 [YDR367W] and AUR1 [YKL004W]. PMID 18296751, 9092515.
- GDP-alpha-D-mannose + inositol-P-ceramide A (C24) => GDP + H+ + mannosylinositol phosphorylceramide A (C24) in the Golgi. MIPC synthase (EC 2.-.-.-, 2.4.-.-), encoded by (CSG2 [YBR036C] and CSH1 [YBR161W]) or (CSG2 [YBR036C] and SUR1 [YPL057C]). PMID 12954640, 18296751. model.S(604,597) curated (PR #222)
- mannosylinositol phosphorylceramide A (C24) [Golgi] + 1-phosphatidyl-1D-myo-inositol (1-16:0, 2-16:1) [Golgi membrane] => inositol phosphomannosylinositol phosphoceramide A (C24) [Golgi] + diglyceride (1-16:0, 2-16:1) [Golgi membrane]. inositolphosphotransferase (PI (1-16:0, 2-16:1) MIPC-A (C24)) (EC 2.-.-.-), encoded by IPT1 [YDR072C]. PMID 18296751, 9368028.
- mannosylinositol phosphorylceramide A (C24) [Golgi] + 1-phosphatidyl-1D-myo-inositol (1-16:1, 2-16:1) [Golgi membrane] => inositol phosphomannosylinositol phosphoceramide A (C24) [Golgi] + diglyceride (1-16:1, 2-16:1) [Golgi membrane]. inositolphosphotransferase (PI (1-16:1, 2-16:1) MIPC-A (C24)) (EC 2.-.-.-), encoded by IPT1 [YDR072C]. PMID 18296751, 9368028.
- mannosylinositol phosphorylceramide A (C24) [Golgi] + 1-phosphatidyl-1D-myo-inositol (1-18:0, 2-16:1) [Golgi membrane] => inositol phosphomannosylinositol phosphoceramide A (C24) [Golgi] + diglyceride (1-18:0, 2-16:1) [Golgi membrane]. inositolphosphotransferase (PI (1-18:0, 2-16:1) MIPC-A (C24)) (EC 2.-.-.-), encoded by IPT1 [YDR072C]. PMID 18296751, 9368028.
- mannosylinositol phosphorylceramide A (C24) [Golgi] + 1-phosphatidyl-1D-myo-inositol (1-18:1, 2-16:1) [Golgi membrane] => inositol phosphomannosylinositol phosphoceramide A (C24) [Golgi] + diglyceride (1-18:1, 2-16:1) [Golgi membrane]. inositolphosphotransferase (PI (1-18:1, 2-16:1) MIPC-A (C24)) (EC 2.-.-.-), encoded by IPT1 [YDR072C]. PMID 18296751, 9368028.
- mannosylinositol phosphorylceramide A (C24) [Golgi] + 1-phosphatidyl-1D-myo-inositol (1-16:0, 2-18:1) [Golgi membrane] => inositol phosphomannosylinositol phosphoceramide A (C24) [Golgi] + diglyceride (1-16:0, 2-18:1) [Golgi membrane]. inositolphosphotransferase (PI (1-16:0, 2-18:1) MIPC-A (C24)) (EC 2.-.-.-), encoded by IPT1 [YDR072C]. PMID 18296751, 9368028.
- mannosylinositol phosphorylceramide A (C24) [Golgi] + 1-phosphatidyl-1D-myo-inositol (1-16:1, 2-18:1) [Golgi membrane] => inositol phosphomannosylinositol phosphoceramide A (C24) [Golgi] + diglyceride (1-16:1, 2-18:1) [Golgi membrane]. inositolphosphotransferase (PI (1-16:1, 2-18:1) MIPC-A (C24)) (EC 2.-.-.-), encoded by IPT1 [YDR072C]. PMID 18296751, 9368028.
- mannosylinositol phosphorylceramide A (C24) [Golgi] + 1-phosphatidyl-1D-myo-inositol (1-18:0, 2-18:1) [Golgi membrane] => inositol phosphomannosylinositol phosphoceramide A (C24) [Golgi] + diglyceride (1-18:0, 2-18:1) [Golgi membrane]. inositolphosphotransferase (PI (1-18:0, 2-18:1) MIPC-A (C24)) (EC 2.-.-.-), encoded by IPT1 [YDR072C]. PMID 18296751, 9368028.
- mannosylinositol phosphorylceramide A (C24) [Golgi] + 1-phosphatidyl-1D-myo-inositol (1-18:1, 2-18:1) [Golgi membrane] => inositol phosphomannosylinositol phosphoceramide A (C24) [Golgi] + diglyceride (1-18:1, 2-18:1) [Golgi membrane]. inositolphosphotransferase (PI (1-18:1, 2-18:1) MIPC-A (C24)) (EC 2.-.-.-), encoded by IPT1 [YDR072C]. PMID 18296751, 9368028.
- ceramide-1 (C24) [Golgi] + 1-phosphatidyl-1D-myo-inositol (1-16:1, 2-16:1) [Golgi membrane] => inositol-P-ceramide A (C24) [Golgi] + diglyceride (1-16:1, 2-16:1) [Golgi membrane]. IPC synthase (PI (1-16:1, 2-16:1) ceramide-1 (C24)) (EC 2.-.-.-), encoded by KEI1 [YDR367W] and AUR1 [YKL004W]. PMID 18296751, 9092515.
- ceramide-1 (C24) [Golgi] + 1-phosphatidyl-1D-myo-inositol (1-18:0, 2-16:1) [Golgi membrane] => inositol-P-ceramide A (C24) [Golgi] + diglyceride (1-18:0, 2-16:1) [Golgi membrane]. IPC synthase (PI (1-18:0, 2-16:1) ceramide-1 (C24)) (EC 2.-.-.-), encoded by KEI1 [YDR367W] and AUR1 [YKL004W]. PMID 18296751, 9092515.
- ceramide-1 (C24) [Golgi] + 1-phosphatidyl-1D-myo-inositol (1-18:1, 2-16:1) [Golgi membrane] => inositol-P-ceramide A (C24) [Golgi] + diglyceride (1-18:1, 2-16:1) [Golgi membrane]. IPC synthase (PI (1-18:1, 2-16:1) ceramide-1 (C24)) (EC 2.-.-.-), encoded by KEI1 [YDR367W] and AUR1 [YKL004W]. PMID 18296751, 9092515.
- ceramide-1 (C24) [Golgi] + 1-phosphatidyl-1D-myo-inositol (1-16:0, 2-18:1) [Golgi membrane] => inositol-P-ceramide A (C24) [Golgi] + diglyceride (1-16:0, 2-18:1) [Golgi membrane]. IPC synthase (PI (1-16:0, 2-18:1) ceramide-1 (C24)) (EC 2.-.-.-), encoded by KEI1 [YDR367W] and AUR1 [YKL004W]. PMID 18296751, 9092515.
- ceramide-1 (C24) [Golgi] + 1-phosphatidyl-1D-myo-inositol (1-16:1, 2-18:1) [Golgi membrane] => inositol-P-ceramide A (C24) [Golgi] + diglyceride (1-16:1, 2-18:1) [Golgi membrane]. IPC synthase (PI (1-16:1, 2-18:1) ceramide-1 (C24)) (EC 2.-.-.-), encoded by KEI1 [YDR367W] and AUR1 [YKL004W]. PMID 18296751, 9092515.
- ceramide-1 (C24) [Golgi] + 1-phosphatidyl-1D-myo-inositol (1-18:0, 2-18:1) [Golgi membrane] => inositol-P-ceramide A (C24) [Golgi] + diglyceride (1-18:0, 2-18:1) [Golgi membrane]. IPC synthase (PI (1-18:0, 2-18:1) ceramide-1 (C24)) (EC 2.-.-.-), encoded by KEI1 [YDR367W] and AUR1 [YKL004W]. PMID 18296751, 9092515.
- ceramide-1 (C24) [Golgi] + 1-phosphatidyl-1D-myo-inositol (1-18:1, 2-18:1) [Golgi membrane] => inositol-P-ceramide A (C24) [Golgi] + diglyceride (1-18:1, 2-18:1) [Golgi membrane]. IPC synthase (PI (1-18:1, 2-18:1) ceramide-1 (C24)) (EC 2.-.-.-), encoded by KEI1 [YDR367W] and AUR1 [YKL004W]. PMID 18296751, 9092515.
- ceramide-1 (C26) [Golgi] + 1-phosphatidyl-1D-myo-inositol (1-16:0, 2-16:1) [Golgi membrane] => inositol-P-ceramide A (C26) [Golgi] + diglyceride (1-16:0, 2-16:1) [Golgi membrane]. IPC synthase (PI (1-16:0, 2-16:1) ceramide-1 (C26)) (EC 2.-.-.-), encoded by KEI1 [YDR367W] and AUR1 [YKL004W]. PMID 18296751, 9092515.
- GDP-alpha-D-mannose + inositol-P-ceramide A (C26) => GDP + H+ + mannosylinositol phosphorylceramide A (C26) in the Golgi. MIPC synthase (EC 2.-.-.-, 2.4.-.-), encoded by (CSG2 [YBR036C] and CSH1 [YBR161W]) or (CSG2 [YBR036C] and SUR1 [YPL057C]). PMID 12954640, 18296751. model.S(604,598) curated (PR #222)
- mannosylinositol phosphorylceramide A (C26) [Golgi] + 1-phosphatidyl-1D-myo-inositol (1-16:0, 2-16:1) [Golgi membrane] => inositol phosphomannosylinositol phosphoceramide A (C26) [Golgi] + diglyceride (1-16:0, 2-16:1) [Golgi membrane]. inositolphosphotransferase (PI (1-16:0, 2-16:1) MIPC-A (C26)) (EC 2.-.-.-), encoded by IPT1 [YDR072C]. PMID 18296751, 9368028.
- mannosylinositol phosphorylceramide A (C26) [Golgi] + 1-phosphatidyl-1D-myo-inositol (1-16:1, 2-16:1) [Golgi membrane] => inositol phosphomannosylinositol phosphoceramide A (C26) [Golgi] + diglyceride (1-16:1, 2-16:1) [Golgi membrane]. inositolphosphotransferase (PI (1-16:1, 2-16:1) MIPC-A (C26)) (EC 2.-.-.-), encoded by IPT1 [YDR072C]. PMID 18296751, 9368028.
- mannosylinositol phosphorylceramide A (C26) [Golgi] + 1-phosphatidyl-1D-myo-inositol (1-18:0, 2-16:1) [Golgi membrane] => inositol phosphomannosylinositol phosphoceramide A (C26) [Golgi] + diglyceride (1-18:0, 2-16:1) [Golgi membrane]. inositolphosphotransferase (PI (1-18:0, 2-16:1) MIPC-A (C26)) (EC 2.-.-.-), encoded by IPT1 [YDR072C]. PMID 18296751, 9368028.
- mannosylinositol phosphorylceramide A (C26) [Golgi] + 1-phosphatidyl-1D-myo-inositol (1-18:1, 2-16:1) [Golgi membrane] => inositol phosphomannosylinositol phosphoceramide A (C26) [Golgi] + diglyceride (1-18:1, 2-16:1) [Golgi membrane]. inositolphosphotransferase (PI (1-18:1, 2-16:1) MIPC-A (C26)) (EC 2.-.-.-), encoded by IPT1 [YDR072C]. PMID 18296751, 9368028.
- mannosylinositol phosphorylceramide A (C26) [Golgi] + 1-phosphatidyl-1D-myo-inositol (1-16:0, 2-18:1) [Golgi membrane] => inositol phosphomannosylinositol phosphoceramide A (C26) [Golgi] + diglyceride (1-16:0, 2-18:1) [Golgi membrane]. inositolphosphotransferase (PI (1-16:0, 2-18:1) MIPC-A (C26)) (EC 2.-.-.-), encoded by IPT1 [YDR072C]. PMID 18296751, 9368028.
- mannosylinositol phosphorylceramide A (C26) [Golgi] + 1-phosphatidyl-1D-myo-inositol (1-16:1, 2-18:1) [Golgi membrane] => inositol phosphomannosylinositol phosphoceramide A (C26) [Golgi] + diglyceride (1-16:1, 2-18:1) [Golgi membrane]. inositolphosphotransferase (PI (1-16:1, 2-18:1) MIPC-A (C26)) (EC 2.-.-.-), encoded by IPT1 [YDR072C]. PMID 18296751, 9368028.
- mannosylinositol phosphorylceramide A (C26) [Golgi] + 1-phosphatidyl-1D-myo-inositol (1-18:0, 2-18:1) [Golgi membrane] => inositol phosphomannosylinositol phosphoceramide A (C26) [Golgi] + diglyceride (1-18:0, 2-18:1) [Golgi membrane]. inositolphosphotransferase (PI (1-18:0, 2-18:1) MIPC-A (C26)) (EC 2.-.-.-), encoded by IPT1 [YDR072C]. PMID 18296751, 9368028.
- mannosylinositol phosphorylceramide A (C26) [Golgi] + 1-phosphatidyl-1D-myo-inositol (1-18:1, 2-18:1) [Golgi membrane] => inositol phosphomannosylinositol phosphoceramide A (C26) [Golgi] + diglyceride (1-18:1, 2-18:1) [Golgi membrane]. inositolphosphotransferase (PI (1-18:1, 2-18:1) MIPC-A (C26)) (EC 2.-.-.-), encoded by IPT1 [YDR072C]. PMID 18296751, 9368028.
- ceramide-1 (C26) [Golgi] + 1-phosphatidyl-1D-myo-inositol (1-16:1, 2-16:1) [Golgi membrane] => inositol-P-ceramide A (C26) [Golgi] + diglyceride (1-16:1, 2-16:1) [Golgi membrane]. IPC synthase (PI (1-16:1, 2-16:1) ceramide-1 (C26)) (EC 2.-.-.-), encoded by KEI1 [YDR367W] and AUR1 [YKL004W]. PMID 18296751, 9092515.
- ceramide-1 (C26) [Golgi] + 1-phosphatidyl-1D-myo-inositol (1-18:0, 2-16:1) [Golgi membrane] => inositol-P-ceramide A (C26) [Golgi] + diglyceride (1-18:0, 2-16:1) [Golgi membrane]. IPC synthase (PI (1-18:0, 2-16:1) ceramide-1 (C26)) (EC 2.-.-.-), encoded by KEI1 [YDR367W] and AUR1 [YKL004W]. PMID 18296751, 9092515.
- ceramide-1 (C26) [Golgi] + 1-phosphatidyl-1D-myo-inositol (1-18:1, 2-16:1) [Golgi membrane] => inositol-P-ceramide A (C26) [Golgi] + diglyceride (1-18:1, 2-16:1) [Golgi membrane]. IPC synthase (PI (1-18:1, 2-16:1) ceramide-1 (C26)) (EC 2.-.-.-), encoded by KEI1 [YDR367W] and AUR1 [YKL004W]. PMID 18296751, 9092515.
- ceramide-1 (C26) [Golgi] + 1-phosphatidyl-1D-myo-inositol (1-16:0, 2-18:1) [Golgi membrane] => inositol-P-ceramide A (C26) [Golgi] + diglyceride (1-16:0, 2-18:1) [Golgi membrane]. IPC synthase (PI (1-16:0, 2-18:1) ceramide-1 (C26)) (EC 2.-.-.-), encoded by KEI1 [YDR367W] and AUR1 [YKL004W]. PMID 18296751, 9092515.
- ceramide-1 (C26) [Golgi] + 1-phosphatidyl-1D-myo-inositol (1-16:1, 2-18:1) [Golgi membrane] => inositol-P-ceramide A (C26) [Golgi] + diglyceride (1-16:1, 2-18:1) [Golgi membrane]. IPC synthase (PI (1-16:1, 2-18:1) ceramide-1 (C26)) (EC 2.-.-.-), encoded by KEI1 [YDR367W] and AUR1 [YKL004W]. PMID 18296751, 9092515.
- ceramide-1 (C26) [Golgi] + 1-phosphatidyl-1D-myo-inositol (1-18:0, 2-18:1) [Golgi membrane] => inositol-P-ceramide A (C26) [Golgi] + diglyceride (1-18:0, 2-18:1) [Golgi membrane]. IPC synthase (PI (1-18:0, 2-18:1) ceramide-1 (C26)) (EC 2.-.-.-), encoded by KEI1 [YDR367W] and AUR1 [YKL004W]. PMID 18296751, 9092515.
- ceramide-1 (C26) [Golgi] + 1-phosphatidyl-1D-myo-inositol (1-18:1, 2-18:1) [Golgi membrane] => inositol-P-ceramide A (C26) [Golgi] + diglyceride (1-18:1, 2-18:1) [Golgi membrane]. IPC synthase (PI (1-18:1, 2-18:1) ceramide-1 (C26)) (EC 2.-.-.-), encoded by KEI1 [YDR367W] and AUR1 [YKL004W]. PMID 18296751, 9092515.
- ceramide-2' (C24) [Golgi] + 1-phosphatidyl-1D-myo-inositol (1-16:0, 2-16:1) [Golgi membrane] => inositol-P-ceramide B' (C24) [Golgi] + diglyceride (1-16:0, 2-16:1) [Golgi membrane]. IPC synthase (PI (1-16:0, 2-16:1) ceramide-2' (C24)) (EC 2.-.-.-), encoded by KEI1 [YDR367W] and AUR1 [YKL004W]. PMID 18296751, 9092515.
- GDP-alpha-D-mannose + inositol-P-ceramide B' (C24) => GDP + H+ + mannosylinositol phosphorylceramide B' (C24) in the Golgi. MIPC synthase (EC 2.-.-.-, 2.4.-.-), encoded by (CSG2 [YBR036C] and CSH1 [YBR161W]) or (CSG2 [YBR036C] and SUR1 [YPL057C]). PMID 12954640, 18296751. model.S(604,599) curated (PR #222)
- mannosylinositol phosphorylceramide B' (C24) [Golgi] + 1-phosphatidyl-1D-myo-inositol (1-16:0, 2-16:1) [Golgi membrane] => inositol phosphomannosylinositol phosphoceramide B' (C24) [Golgi] + diglyceride (1-16:0, 2-16:1) [Golgi membrane]. inositolphosphotransferase (PI (1-16:0, 2-16:1) MIPC-B' (C24)) (EC 2.-.-.-), encoded by IPT1 [YDR072C]. PMID 18296751, 9368028.
- mannosylinositol phosphorylceramide B' (C24) [Golgi] + 1-phosphatidyl-1D-myo-inositol (1-16:1, 2-16:1) [Golgi membrane] => inositol phosphomannosylinositol phosphoceramide B' (C24) [Golgi] + diglyceride (1-16:1, 2-16:1) [Golgi membrane]. inositolphosphotransferase (PI (1-16:1, 2-16:1) MIPC-B' (C24)) (EC 2.-.-.-), encoded by IPT1 [YDR072C]. PMID 18296751, 9368028.
- mannosylinositol phosphorylceramide B' (C24) [Golgi] + 1-phosphatidyl-1D-myo-inositol (1-18:0, 2-16:1) [Golgi membrane] => inositol phosphomannosylinositol phosphoceramide B' (C24) [Golgi] + diglyceride (1-18:0, 2-16:1) [Golgi membrane]. inositolphosphotransferase (PI (1-18:0, 2-16:1) MIPC-B' (C24)) (EC 2.-.-.-), encoded by IPT1 [YDR072C]. PMID 18296751, 9368028.
- mannosylinositol phosphorylceramide B' (C24) [Golgi] + 1-phosphatidyl-1D-myo-inositol (1-18:1, 2-16:1) [Golgi membrane] => inositol phosphomannosylinositol phosphoceramide B' (C24) [Golgi] + diglyceride (1-18:1, 2-16:1) [Golgi membrane]. inositolphosphotransferase (PI (1-18:1, 2-16:1) MIPC-B' (C24)) (EC 2.-.-.-), encoded by IPT1 [YDR072C]. PMID 18296751, 9368028.
- mannosylinositol phosphorylceramide B' (C24) [Golgi] + 1-phosphatidyl-1D-myo-inositol (1-16:0, 2-18:1) [Golgi membrane] => inositol phosphomannosylinositol phosphoceramide B' (C24) [Golgi] + diglyceride (1-16:0, 2-18:1) [Golgi membrane]. inositolphosphotransferase (PI (1-16:0, 2-18:1) MIPC-B' (C24)) (EC 2.-.-.-), encoded by IPT1 [YDR072C]. PMID 18296751, 9368028.
- mannosylinositol phosphorylceramide B' (C24) [Golgi] + 1-phosphatidyl-1D-myo-inositol (1-16:1, 2-18:1) [Golgi membrane] => inositol phosphomannosylinositol phosphoceramide B' (C24) [Golgi] + diglyceride (1-16:1, 2-18:1) [Golgi membrane]. inositolphosphotransferase (PI (1-16:1, 2-18:1) MIPC-B' (C24)) (EC 2.-.-.-), encoded by IPT1 [YDR072C]. PMID 18296751, 9368028.
- mannosylinositol phosphorylceramide B' (C24) [Golgi] + 1-phosphatidyl-1D-myo-inositol (1-18:0, 2-18:1) [Golgi membrane] => inositol phosphomannosylinositol phosphoceramide B' (C24) [Golgi] + diglyceride (1-18:0, 2-18:1) [Golgi membrane]. inositolphosphotransferase (PI (1-18:0, 2-18:1) MIPC-B' (C24)) (EC 2.-.-.-), encoded by IPT1 [YDR072C]. PMID 18296751, 9368028.
- mannosylinositol phosphorylceramide B' (C24) [Golgi] + 1-phosphatidyl-1D-myo-inositol (1-18:1, 2-18:1) [Golgi membrane] => inositol phosphomannosylinositol phosphoceramide B' (C24) [Golgi] + diglyceride (1-18:1, 2-18:1) [Golgi membrane]. inositolphosphotransferase (PI (1-18:1, 2-18:1) MIPC-B' (C24)) (EC 2.-.-.-), encoded by IPT1 [YDR072C]. PMID 18296751, 9368028.
- ceramide-2' (C24) [Golgi] + 1-phosphatidyl-1D-myo-inositol (1-16:1, 2-16:1) [Golgi membrane] => inositol-P-ceramide B' (C24) [Golgi] + diglyceride (1-16:1, 2-16:1) [Golgi membrane]. IPC synthase (PI (1-16:1, 2-16:1) ceramide-2' (C24)) (EC 2.-.-.-), encoded by KEI1 [YDR367W] and AUR1 [YKL004W]. PMID 18296751, 9092515.
- ceramide-2' (C24) [Golgi] + 1-phosphatidyl-1D-myo-inositol (1-18:0, 2-16:1) [Golgi membrane] => inositol-P-ceramide B' (C24) [Golgi] + diglyceride (1-18:0, 2-16:1) [Golgi membrane]. IPC synthase (PI (1-18:0, 2-16:1) ceramide-2' (C24)) (EC 2.-.-.-), encoded by KEI1 [YDR367W] and AUR1 [YKL004W]. PMID 18296751, 9092515.
- ceramide-2' (C24) [Golgi] + 1-phosphatidyl-1D-myo-inositol (1-18:1, 2-16:1) [Golgi membrane] => inositol-P-ceramide B' (C24) [Golgi] + diglyceride (1-18:1, 2-16:1) [Golgi membrane]. IPC synthase (PI (1-18:1, 2-16:1) ceramide-2' (C24)) (EC 2.-.-.-), encoded by KEI1 [YDR367W] and AUR1 [YKL004W]. PMID 18296751, 9092515.
- ceramide-2' (C24) [Golgi] + 1-phosphatidyl-1D-myo-inositol (1-16:0, 2-18:1) [Golgi membrane] => inositol-P-ceramide B' (C24) [Golgi] + diglyceride (1-16:0, 2-18:1) [Golgi membrane]. IPC synthase (PI (1-16:0, 2-18:1) ceramide-2' (C24)) (EC 2.-.-.-), encoded by KEI1 [YDR367W] and AUR1 [YKL004W]. PMID 18296751, 9092515.
- ceramide-2' (C24) [Golgi] + 1-phosphatidyl-1D-myo-inositol (1-16:1, 2-18:1) [Golgi membrane] => inositol-P-ceramide B' (C24) [Golgi] + diglyceride (1-16:1, 2-18:1) [Golgi membrane]. IPC synthase (PI (1-16:1, 2-18:1) ceramide-2' (C24)) (EC 2.-.-.-), encoded by KEI1 [YDR367W] and AUR1 [YKL004W]. PMID 18296751, 9092515.
- ceramide-2' (C24) [Golgi] + 1-phosphatidyl-1D-myo-inositol (1-18:0, 2-18:1) [Golgi membrane] => inositol-P-ceramide B' (C24) [Golgi] + diglyceride (1-18:0, 2-18:1) [Golgi membrane]. IPC synthase (PI (1-18:0, 2-18:1) ceramide-2' (C24)) (EC 2.-.-.-), encoded by KEI1 [YDR367W] and AUR1 [YKL004W]. PMID 18296751, 9092515.
- ceramide-2' (C24) [Golgi] + 1-phosphatidyl-1D-myo-inositol (1-18:1, 2-18:1) [Golgi membrane] => inositol-P-ceramide B' (C24) [Golgi] + diglyceride (1-18:1, 2-18:1) [Golgi membrane]. IPC synthase (PI (1-18:1, 2-18:1) ceramide-2' (C24)) (EC 2.-.-.-), encoded by KEI1 [YDR367W] and AUR1 [YKL004W]. PMID 18296751, 9092515.
- ceramide-2' (C26) [Golgi] + 1-phosphatidyl-1D-myo-inositol (1-16:0, 2-16:1) [Golgi membrane] => inositol-P-ceramide B' (C26) [Golgi] + diglyceride (1-16:0, 2-16:1) [Golgi membrane]. IPC synthase (PI (1-16:0, 2-16:1) ceramide-2' (C26)) (EC 2.-.-.-), encoded by KEI1 [YDR367W] and AUR1 [YKL004W]. PMID 18296751, 9092515.
- GDP-alpha-D-mannose + inositol-P-ceramide B' (C26) => GDP + H+ + mannosylinositol phosphorylceramide B' (C26) in the Golgi. MIPC synthase (EC 2.-.-.-, 2.4.-.-), encoded by (CSG2 [YBR036C] and CSH1 [YBR161W]) or (CSG2 [YBR036C] and SUR1 [YPL057C]). PMID 12954640, 18296751. model.S(604,600) curated (PR #222)
- mannosylinositol phosphorylceramide B' (C26) [Golgi] + 1-phosphatidyl-1D-myo-inositol (1-16:0, 2-16:1) [Golgi membrane] => inositol phosphomannosylinositol phosphoceramide B' (C26) [Golgi] + diglyceride (1-16:0, 2-16:1) [Golgi membrane]. inositolphosphotransferase (PI (1-16:0, 2-16:1) MIPC-B' (C26)) (EC 2.-.-.-), encoded by IPT1 [YDR072C]. PMID 18296751, 9368028.
- mannosylinositol phosphorylceramide B' (C26) [Golgi] + 1-phosphatidyl-1D-myo-inositol (1-16:1, 2-16:1) [Golgi membrane] => inositol phosphomannosylinositol phosphoceramide B' (C26) [Golgi] + diglyceride (1-16:1, 2-16:1) [Golgi membrane]. inositolphosphotransferase (PI (1-16:1, 2-16:1) MIPC-B' (C26)) (EC 2.-.-.-), encoded by IPT1 [YDR072C]. PMID 18296751, 9368028.
- mannosylinositol phosphorylceramide B' (C26) [Golgi] + 1-phosphatidyl-1D-myo-inositol (1-18:0, 2-16:1) [Golgi membrane] => inositol phosphomannosylinositol phosphoceramide B' (C26) [Golgi] + diglyceride (1-18:0, 2-16:1) [Golgi membrane]. inositolphosphotransferase (PI (1-18:0, 2-16:1) MIPC-B' (C26)) (EC 2.-.-.-), encoded by IPT1 [YDR072C]. PMID 18296751, 9368028.
- mannosylinositol phosphorylceramide B' (C26) [Golgi] + 1-phosphatidyl-1D-myo-inositol (1-18:1, 2-16:1) [Golgi membrane] => inositol phosphomannosylinositol phosphoceramide B' (C26) [Golgi] + diglyceride (1-18:1, 2-16:1) [Golgi membrane]. inositolphosphotransferase (PI (1-18:1, 2-16:1) MIPC-B' (C26)) (EC 2.-.-.-), encoded by IPT1 [YDR072C]. PMID 18296751, 9368028.
- mannosylinositol phosphorylceramide B' (C26) [Golgi] + 1-phosphatidyl-1D-myo-inositol (1-16:0, 2-18:1) [Golgi membrane] => inositol phosphomannosylinositol phosphoceramide B' (C26) [Golgi] + diglyceride (1-16:0, 2-18:1) [Golgi membrane]. inositolphosphotransferase (PI (1-16:0, 2-18:1) MIPC-B' (C26)) (EC 2.-.-.-), encoded by IPT1 [YDR072C]. PMID 18296751, 9368028.
- mannosylinositol phosphorylceramide B' (C26) [Golgi] + 1-phosphatidyl-1D-myo-inositol (1-16:1, 2-18:1) [Golgi membrane] => inositol phosphomannosylinositol phosphoceramide B' (C26) [Golgi] + diglyceride (1-16:1, 2-18:1) [Golgi membrane]. inositolphosphotransferase (PI (1-16:1, 2-18:1) MIPC-B' (C26)) (EC 2.-.-.-), encoded by IPT1 [YDR072C]. PMID 18296751, 9368028.
- mannosylinositol phosphorylceramide B' (C26) [Golgi] + 1-phosphatidyl-1D-myo-inositol (1-18:0, 2-18:1) [Golgi membrane] => inositol phosphomannosylinositol phosphoceramide B' (C26) [Golgi] + diglyceride (1-18:0, 2-18:1) [Golgi membrane]. inositolphosphotransferase (PI (1-18:0, 2-18:1) MIPC-B' (C26)) (EC 2.-.-.-), encoded by IPT1 [YDR072C]. PMID 18296751, 9368028.
- mannosylinositol phosphorylceramide B' (C26) [Golgi] + 1-phosphatidyl-1D-myo-inositol (1-18:1, 2-18:1) [Golgi membrane] => inositol phosphomannosylinositol phosphoceramide B' (C26) [Golgi] + diglyceride (1-18:1, 2-18:1) [Golgi membrane]. inositolphosphotransferase (PI (1-18:1, 2-18:1) MIPC-B' (C26)) (EC 2.-.-.-), encoded by IPT1 [YDR072C]. PMID 18296751, 9368028.
- ceramide-2' (C26) [Golgi] + 1-phosphatidyl-1D-myo-inositol (1-16:1, 2-16:1) [Golgi membrane] => inositol-P-ceramide B' (C26) [Golgi] + diglyceride (1-16:1, 2-16:1) [Golgi membrane]. IPC synthase (PI (1-16:1, 2-16:1) ceramide-2' (C26)) (EC 2.-.-.-), encoded by KEI1 [YDR367W] and AUR1 [YKL004W]. PMID 18296751, 9092515.
- ceramide-2' (C26) [Golgi] + 1-phosphatidyl-1D-myo-inositol (1-18:0, 2-16:1) [Golgi membrane] => inositol-P-ceramide B' (C26) [Golgi] + diglyceride (1-18:0, 2-16:1) [Golgi membrane]. IPC synthase (PI (1-18:0, 2-16:1) ceramide-2' (C26)) (EC 2.-.-.-), encoded by KEI1 [YDR367W] and AUR1 [YKL004W]. PMID 18296751, 9092515.
- ceramide-2' (C26) [Golgi] + 1-phosphatidyl-1D-myo-inositol (1-18:1, 2-16:1) [Golgi membrane] => inositol-P-ceramide B' (C26) [Golgi] + diglyceride (1-18:1, 2-16:1) [Golgi membrane]. IPC synthase (PI (1-18:1, 2-16:1) ceramide-2' (C26)) (EC 2.-.-.-), encoded by KEI1 [YDR367W] and AUR1 [YKL004W]. PMID 18296751, 9092515.
- ceramide-2' (C26) [Golgi] + 1-phosphatidyl-1D-myo-inositol (1-16:0, 2-18:1) [Golgi membrane] => inositol-P-ceramide B' (C26) [Golgi] + diglyceride (1-16:0, 2-18:1) [Golgi membrane]. IPC synthase (PI (1-16:0, 2-18:1) ceramide-2' (C26)) (EC 2.-.-.-), encoded by KEI1 [YDR367W] and AUR1 [YKL004W]. PMID 18296751, 9092515.
- ceramide-2' (C26) [Golgi] + 1-phosphatidyl-1D-myo-inositol (1-16:1, 2-18:1) [Golgi membrane] => inositol-P-ceramide B' (C26) [Golgi] + diglyceride (1-16:1, 2-18:1) [Golgi membrane]. IPC synthase (PI (1-16:1, 2-18:1) ceramide-2' (C26)) (EC 2.-.-.-), encoded by KEI1 [YDR367W] and AUR1 [YKL004W]. PMID 18296751, 9092515.
- ceramide-2' (C26) [Golgi] + 1-phosphatidyl-1D-myo-inositol (1-18:0, 2-18:1) [Golgi membrane] => inositol-P-ceramide B' (C26) [Golgi] + diglyceride (1-18:0, 2-18:1) [Golgi membrane]. IPC synthase (PI (1-18:0, 2-18:1) ceramide-2' (C26)) (EC 2.-.-.-), encoded by KEI1 [YDR367W] and AUR1 [YKL004W]. PMID 18296751, 9092515.
- ceramide-2' (C26) [Golgi] + 1-phosphatidyl-1D-myo-inositol (1-18:1, 2-18:1) [Golgi membrane] => inositol-P-ceramide B' (C26) [Golgi] + diglyceride (1-18:1, 2-18:1) [Golgi membrane]. IPC synthase (PI (1-18:1, 2-18:1) ceramide-2' (C26)) (EC 2.-.-.-), encoded by KEI1 [YDR367W] and AUR1 [YKL004W]. PMID 18296751, 9092515.
- ceramide-2 (C24) [Golgi] + 1-phosphatidyl-1D-myo-inositol (1-16:0, 2-16:1) [Golgi membrane] => inositol-P-ceramide B (C24) [Golgi] + diglyceride (1-16:0, 2-16:1) [Golgi membrane]. IPC synthase (PI (1-16:0, 2-16:1) ceramide-2 (C24)) (EC 2.-.-.-), encoded by KEI1 [YDR367W] and AUR1 [YKL004W]. PMID 18296751, 9092515.
- GDP-alpha-D-mannose + inositol-P-ceramide B (C24) => GDP + H+ + mannosylinositol phosphorylceramide B (C24) in the Golgi. MIPC synthase (EC 2.-.-.-, 2.4.-.-), encoded by (CSG2 [YBR036C] and CSH1 [YBR161W]) or (CSG2 [YBR036C] and SUR1 [YPL057C]). PMID 12954640, 18296751. model.S(604,601) curated (PR #222)
- mannosylinositol phosphorylceramide B (C24) [Golgi] + 1-phosphatidyl-1D-myo-inositol (1-16:0, 2-16:1) [Golgi membrane] => inositol phosphomannosylinositol phosphoceramide B (C24) [Golgi] + diglyceride (1-16:0, 2-16:1) [Golgi membrane]. inositolphosphotransferase (PI (1-16:0, 2-16:1) MIPC-B (C24)) (EC 2.-.-.-), encoded by IPT1 [YDR072C]. PMID 18296751, 9368028.
- mannosylinositol phosphorylceramide B (C24) [Golgi] + 1-phosphatidyl-1D-myo-inositol (1-16:1, 2-16:1) [Golgi membrane] => inositol phosphomannosylinositol phosphoceramide B (C24) [Golgi] + diglyceride (1-16:1, 2-16:1) [Golgi membrane]. inositolphosphotransferase (PI (1-16:1, 2-16:1) MIPC-B (C24)) (EC 2.-.-.-), encoded by IPT1 [YDR072C]. PMID 18296751, 9368028.
- mannosylinositol phosphorylceramide B (C24) [Golgi] + 1-phosphatidyl-1D-myo-inositol (1-18:0, 2-16:1) [Golgi membrane] => inositol phosphomannosylinositol phosphoceramide B (C24) [Golgi] + diglyceride (1-18:0, 2-16:1) [Golgi membrane]. inositolphosphotransferase (PI (1-18:0, 2-16:1) MIPC-B (C24)) (EC 2.-.-.-), encoded by IPT1 [YDR072C]. PMID 18296751, 9368028.
- mannosylinositol phosphorylceramide B (C24) [Golgi] + 1-phosphatidyl-1D-myo-inositol (1-18:1, 2-16:1) [Golgi membrane] => inositol phosphomannosylinositol phosphoceramide B (C24) [Golgi] + diglyceride (1-18:1, 2-16:1) [Golgi membrane]. inositolphosphotransferase (PI (1-18:1, 2-16:1) MIPC-B (C24)) (EC 2.-.-.-), encoded by IPT1 [YDR072C]. PMID 18296751, 9368028.
- mannosylinositol phosphorylceramide B (C24) [Golgi] + 1-phosphatidyl-1D-myo-inositol (1-16:0, 2-18:1) [Golgi membrane] => inositol phosphomannosylinositol phosphoceramide B (C24) [Golgi] + diglyceride (1-16:0, 2-18:1) [Golgi membrane]. inositolphosphotransferase (PI (1-16:0, 2-18:1) MIPC-B (C24)) (EC 2.-.-.-), encoded by IPT1 [YDR072C]. PMID 18296751, 9368028.
- mannosylinositol phosphorylceramide B (C24) [Golgi] + 1-phosphatidyl-1D-myo-inositol (1-16:1, 2-18:1) [Golgi membrane] => inositol phosphomannosylinositol phosphoceramide B (C24) [Golgi] + diglyceride (1-16:1, 2-18:1) [Golgi membrane]. inositolphosphotransferase (PI (1-16:1, 2-18:1) MIPC-B (C24)) (EC 2.-.-.-), encoded by IPT1 [YDR072C]. PMID 18296751, 9368028.
- mannosylinositol phosphorylceramide B (C24) [Golgi] + 1-phosphatidyl-1D-myo-inositol (1-18:0, 2-18:1) [Golgi membrane] => inositol phosphomannosylinositol phosphoceramide B (C24) [Golgi] + diglyceride (1-18:0, 2-18:1) [Golgi membrane]. inositolphosphotransferase (PI (1-18:0, 2-18:1) MIPC-B (C24)) (EC 2.-.-.-), encoded by IPT1 [YDR072C]. PMID 18296751, 9368028.
- mannosylinositol phosphorylceramide B (C24) [Golgi] + 1-phosphatidyl-1D-myo-inositol (1-18:1, 2-18:1) [Golgi membrane] => inositol phosphomannosylinositol phosphoceramide B (C24) [Golgi] + diglyceride (1-18:1, 2-18:1) [Golgi membrane]. inositolphosphotransferase (PI (1-18:1, 2-18:1) MIPC-B (C24)) (EC 2.-.-.-), encoded by IPT1 [YDR072C]. PMID 18296751, 9368028.
- ceramide-2 (C24) [Golgi] + 1-phosphatidyl-1D-myo-inositol (1-16:1, 2-16:1) [Golgi membrane] => inositol-P-ceramide B (C24) [Golgi] + diglyceride (1-16:1, 2-16:1) [Golgi membrane]. IPC synthase (PI (1-16:1, 2-16:1) ceramide-2 (C24)) (EC 2.-.-.-), encoded by KEI1 [YDR367W] and AUR1 [YKL004W]. PMID 18296751, 9092515.
- ceramide-2 (C24) [Golgi] + 1-phosphatidyl-1D-myo-inositol (1-18:0, 2-16:1) [Golgi membrane] => inositol-P-ceramide B (C24) [Golgi] + diglyceride (1-18:0, 2-16:1) [Golgi membrane]. IPC synthase (PI (1-18:0, 2-16:1) ceramide-2 (C24)) (EC 2.-.-.-), encoded by KEI1 [YDR367W] and AUR1 [YKL004W]. PMID 18296751, 9092515.
- ceramide-2 (C24) [Golgi] + 1-phosphatidyl-1D-myo-inositol (1-18:1, 2-16:1) [Golgi membrane] => inositol-P-ceramide B (C24) [Golgi] + diglyceride (1-18:1, 2-16:1) [Golgi membrane]. IPC synthase (PI (1-18:1, 2-16:1) ceramide-2 (C24)) (EC 2.-.-.-), encoded by KEI1 [YDR367W] and AUR1 [YKL004W]. PMID 18296751, 9092515.
- ceramide-2 (C24) [Golgi] + 1-phosphatidyl-1D-myo-inositol (1-16:0, 2-18:1) [Golgi membrane] => inositol-P-ceramide B (C24) [Golgi] + diglyceride (1-16:0, 2-18:1) [Golgi membrane]. IPC synthase (PI (1-16:0, 2-18:1) ceramide-2 (C24)) (EC 2.-.-.-), encoded by KEI1 [YDR367W] and AUR1 [YKL004W]. PMID 18296751, 9092515.
- ceramide-2 (C24) [Golgi] + 1-phosphatidyl-1D-myo-inositol (1-16:1, 2-18:1) [Golgi membrane] => inositol-P-ceramide B (C24) [Golgi] + diglyceride (1-16:1, 2-18:1) [Golgi membrane]. IPC synthase (PI (1-16:1, 2-18:1) ceramide-2 (C24)) (EC 2.-.-.-), encoded by KEI1 [YDR367W] and AUR1 [YKL004W]. PMID 18296751, 9092515.
- ceramide-2 (C24) [Golgi] + 1-phosphatidyl-1D-myo-inositol (1-18:0, 2-18:1) [Golgi membrane] => inositol-P-ceramide B (C24) [Golgi] + diglyceride (1-18:0, 2-18:1) [Golgi membrane]. IPC synthase (PI (1-18:0, 2-18:1) ceramide-2 (C24)) (EC 2.-.-.-), encoded by KEI1 [YDR367W] and AUR1 [YKL004W]. PMID 18296751, 9092515.
- ceramide-2 (C24) [Golgi] + 1-phosphatidyl-1D-myo-inositol (1-18:1, 2-18:1) [Golgi membrane] => inositol-P-ceramide B (C24) [Golgi] + diglyceride (1-18:1, 2-18:1) [Golgi membrane]. IPC synthase (PI (1-18:1, 2-18:1) ceramide-2 (C24)) (EC 2.-.-.-), encoded by KEI1 [YDR367W] and AUR1 [YKL004W]. PMID 18296751, 9092515.

Subsystem: Sphingoglycolipid metabolism